Reactions with no subsystem in Phocaeicola plebeius DSM 17135 (part 9 of 11)
Subsystem of communityA_484018_6_modelXA_1000569_4_model (LuisSoares/MMinte), a genome-scale metabolic model of Phocaeicola plebeius DSM 17135. It holds 1976 reactions and 1209 genes.

1469. ATP nicotinamide nucleotide adenylyltransferase
   ATP + Nicotinate ribonucleotide <-> PPi + Deamido NAD  (cytosol_0)
   Genes: ((fig|1000569.4.peg.772) or RefSeq.1000569.4.NZ_AFUG01000024.CDS.54472.55083.fwd) or ((fig|1000569.4.peg.772) or RefSeq.1000569.4.NZ_AFUG01000024.CDS.54472.55083.fwd)

1470. deamido NAD ammonia ligase AMP forming
   ATP + NH3 + Deamido NAD -> NAD + PPi + AMP + 2 H  (cytosol_0)
   Genes: (fig|1000569.4.peg.910) or RefSeq.1000569.4.NZ_AFUG01000043.CDS.73189.76932.fwd

1471. 5 fluorouridine monophosphate diphosphate phospho alpha D ribosyl transferase
   PRPP + 5 FU <-> PPi + 5 Fluorouridine monophosphate  (cytosol_0)
   Genes: (fig|1000569.4.peg.1183) or RefSeq.1000569.4.NZ_AFUG01000038.CDS.37446.38864.fwd

1472. Deoxyadenosine orthophosphate ribosyltransferase
   Phosphate + Deoxyadenosine <-> Adenine + deoxyribose 1 phosphate  (cytosol_0)
   Genes: RefSeq.1000569.4.NZ_AFUG01000017.CDS.13901.14608.rev or (fig|1000569.4.peg.570)

1473. 5 10 Methylenetetrahydrofolate dUMP C methyltransferase
   5 10 Methylenetetrahydrofolate + dUMP -> dTMP + Dihydrofolate  (cytosol_0)
   Genes: (fig|1000569.4.peg.437) or RefSeq.1000569.4.NZ_AFUG01000009.CDS.3225.4016.rev

1474. ATP dTMP phosphotransferase
   ATP + H + dTMP <-> ADP + dTDP  (cytosol_0)
   Genes: (fig|1000569.4.peg.589) or RefSeq.1000569.4.NZ_AFUG01000010.CDS.1732.2706.fwd or RefSeq.1000569.4.NZ_AFUG01000018.CDS.11470.12153.fwd

1475. NAD kinase dTTP
   NAD + TTP <-> NADP + H + dTDP  (cytosol_0)
   Genes: fig|1000569.4.peg.986

1476. NADPH oxidized thioredoxin oxidoreductase
   NADPH + H + trdox -> NADP + trdrd  (cytosol_0)
   Genes: unknown gene

1477. 2 Deoxyguanosine 5 triphosphate oxydized thioredoxin 2 oxidoreductase
   GTP + trdrd -> H2O + dGTP + trdox  (cytosol_0)
   Genes: fig|1000569.4.peg.413

1478. dGTP triphosphohydrolase
   H2O + dGTP <-> Deoxyguanosine + Triphosphate  (cytosol_0)
   Genes: fig|1000569.4.peg.710

1479. ATP cobIyrinic acid a c diamide Cobeta adenosyltransferase
   ATP + H + CobIyrinate diamide <-> Triphosphate + Adenosyl cobyrinate diamide  (cytosol_0)
   Genes: fig|1000569.4.peg.25

1480. ATP cobinamide Cobeta adenosyltransferase
   ATP + H + Cobinamide <-> Triphosphate + Adenosyl cobinamide  (cytosol_0)
   Genes: fig|1000569.4.peg.25

1481. adenylate kinase Inorganic triphosphate
   AMP + Triphosphate <-> ADP + PPi  (cytosol_0)
   Genes: (fig|1000569.4.peg.532) or RefSeq.1000569.4.NZ_AFUG01000014.CDS.10743.11393.fwd

1482. R05221
   ATP + Adenosyl cobinamide <-> ADP + H + Adenosyl cobinamide phosphate  (cytosol_0)
   Genes: fig|1000569.4.peg.999

1483. adenosylcobyric acid R 1 aminopropan 2 yl phosphate ligase
   ATP + R 1 Aminopropan 2 yl phosphate + Adenosylcobyric acid <-> ADP + Phosphate + H + Adenosyl cobinamide phosphate  (cytosol_0)
   Genes: fig|1000569.4.peg.746

1484. R05222
   GTP + Adenosyl cobinamide phosphate <-> PPi + H + Adenosylcobinamide GDP  (cytosol_0)
   Genes: fig|1000569.4.peg.999

1485. R06558
   GTP + Adenosyl cobinamide <-> GDP + H + Adenosyl cobinamide phosphate  (cytosol_0)
   Genes: fig|1000569.4.peg.999

1486. adenosylcobyric acid R 1 aminopropan 2 ol ligase ADP forming
   ATP + 1 Aminopropan 2 ol + Adenosylcobyric acid <-> ADP + Phosphate + H + Adenosyl cobinamide  (cytosol_0)
   Genes: fig|1000569.4.peg.746

1487. O acetyl L homoserine acetate lyase L homocysteine forming
   H2S2O3 + O Acetyl L homoserine + trdrd -> Acetate + H + Sulfite + Homocysteine + trdox  (cytosol_0)
   Genes: fig|1000569.4.peg.666

1488. 2 Deoxyuridine 5 triphosphate oxydized thioredoxin 2 oxidoreductase
   UTP + trdrd -> H2O + dUTP + trdox  (cytosol_0)
   Genes: fig|1000569.4.peg.413

1489. hydrogen peroxide reductase thioredoxin
   H2O2 + trdrd -> 2 H2O + trdox  (cytosol_0)
   Genes: fig|1000569.4.peg.141

1490. 2 Deoxyadenosine 5 triphosphate oxydized thioredoxin 2 oxidoreductase
   ATP + trdrd -> H2O + dATP + trdox  (cytosol_0)
   Genes: fig|1000569.4.peg.413

1491. CDP diacylglycerol synthetase n C14 1
   CTP + 1 2 ditetradec 7 enoyl sn glycerol 3 phosphate <-> PPi + H + CDP 1 2 ditetradec 7 enoylglycerol  (cytosol_0)
   Genes: (fig|1000569.4.peg.492) or RefSeq.1000569.4.NZ_AFUG01000011.CDS.29219.30046.rev

1492. Phosphatidylserine syntase n C14 1
   L Serine + CDP 1 2 ditetradec 7 enoylglycerol -> CMP + 2 H + phosphatidylserine ditetradec 7 enoyl  (cytosol_0)
   Genes: fig|1000569.4.peg.1145

1493. Phosphatidylserine decarboxylase n C14 1
   2 H + phosphatidylserine ditetradec 7 enoyl <-> CO2 + phosphatidylethanolamine ditetradec 7 enoyl  (cytosol_0)
   Genes: RefSeq.1000569.4.NZ_AFUG01000036.CDS.59081.59719.rev or (fig|1000569.4.peg.1146)

1494. CTP ethanolamine phosphate cytidylyltransferase
   CTP + Ciliatine <-> PPi + H + CMPciliatine  (cytosol_0)
   Genes: (fig|1000569.4.peg.772) or RefSeq.1000569.4.NZ_AFUG01000024.CDS.54472.55083.fwd

1495. isotetradecanoyl phosphatidate cytidylyltransferase
   CTP + 1 2 diisotetradecanoyl sn glycerol 3 phosphate <-> PPi + H + CDP 1 2 diisotetradecanoylglycerol  (cytosol_0)
   Genes: (fig|1000569.4.peg.492) or RefSeq.1000569.4.NZ_AFUG01000011.CDS.29219.30046.rev

1496. isotetradecanoyl CDPdiacylglycerol serine O phosphatidyltransferase
   L Serine + CDP 1 2 diisotetradecanoylglycerol -> CMP + 2 H + Diisotetradecanoylphosphatidylserine  (cytosol_0)
   Genes: fig|1000569.4.peg.1145

1497. isotetradecanoyl phosphatidylserine decarboxylase
   2 H + Diisotetradecanoylphosphatidylserine <-> CO2 + Diisotetradecanoylphosphatidylethanolamine  (cytosol_0)
   Genes: RefSeq.1000569.4.NZ_AFUG01000036.CDS.59081.59719.rev or (fig|1000569.4.peg.1146)

1498. CDP diacylglycerol synthetase n C18 0
   CTP + 1 2 dioctadecanoyl sn glycerol 3 phosphate <-> PPi + H + CDP 1 2 dioctadecanoylglycerol  (cytosol_0)
   Genes: (fig|1000569.4.peg.492) or RefSeq.1000569.4.NZ_AFUG01000011.CDS.29219.30046.rev

1499. Phosphatidylserine syntase n C18 0
   L Serine + CDP 1 2 dioctadecanoylglycerol -> CMP + 2 H + phosphatidylserine dioctadecanoyl  (cytosol_0)
   Genes: fig|1000569.4.peg.1145

1500. Phosphatidylserine decarboxylase n C18 0
   2 H + phosphatidylserine dioctadecanoyl <-> CO2 + phosphatidylethanolamine dioctadecanoyl  (cytosol_0)
   Genes: RefSeq.1000569.4.NZ_AFUG01000036.CDS.59081.59719.rev or (fig|1000569.4.peg.1146)

1501. Phosphatidylglycerol synthase n C18 0
   Glycerol 3 phosphate + CDP 1 2 dioctadecanoylglycerol -> CMP + Phosphatidylglycerophosphate dioctadecanoyl  (cytosol_0)
   Genes: unknown gene

1502. phosphatidylglycerol phosphate phosphatase periplasm n C18 0
   H2O + Phosphatidylglycerophosphate dioctadecanoyl -> Phosphate + H + Phosphatidylglycerol dioctadecanoyl  (cytosol_0)
   Genes: unknown gene

1503. stearoyl cardiolipin synthase
   2 Phosphatidylglycerol dioctadecanoyl -> Glycerol + Stearoylcardiolipin B subtilis  (cytosol_0)
   Genes: unknown gene

1504. CTP ethanolamine phosphate cytidylyltransferase
   CTP + Phosphoethanolamine <-> PPi + CDPethanolamine  (cytosol_0)
   Genes: (fig|1000569.4.peg.772) or RefSeq.1000569.4.NZ_AFUG01000024.CDS.54472.55083.fwd

1505. R07384
   CMP + 2 H + Plasmenylethanolamine <-> CDPethanolamine + 1 Alkenyl 2 acylglycerol  (cytosol_0)
   Genes: RefSeq.1000569.4.NZ_AFUG01000008.CDS.72517.73494.rev or (fig|1000569.4.peg.348)

1506. CDPethanolamine 1 alkyl 2 acylglycerol ethanolaminephosphotransferase
   CDPethanolamine + 1 Alkyl 2 acylglycerol <-> CMP + 2 H + 1 Alkyl 2 acylglycerophosphoethanolamine  (cytosol_0)
   Genes: RefSeq.1000569.4.NZ_AFUG01000008.CDS.72517.73494.rev or (fig|1000569.4.peg.348)

1507. CDPcholine 1 alkenyl 2 acylglycerol cholinephosphotransferase
   CDPcholine + 1 Alkenyl 2 acylglycerol <-> CMP + H + Plasmenylcholine  (cytosol_0)
   Genes: RefSeq_._1000569_._4_._NZ_AFUG01000035_._CDS_._22217_._22963_._rev

1508. CDP diacylglycerol synthetase n C12 0
   CTP + 1 2 didodecanoyl sn glycerol 3 phosphate <-> PPi + H + CDP 1 2 didodecanoylglycerol  (cytosol_0)
   Genes: (fig|1000569.4.peg.492) or RefSeq.1000569.4.NZ_AFUG01000011.CDS.29219.30046.rev

1509. Phosphatidylserine syntase n C12 0
   L Serine + CDP 1 2 didodecanoylglycerol -> CMP + 2 H + phosphatidylserine didodecanoyl  (cytosol_0)
   Genes: fig|1000569.4.peg.1145

1510. Phosphatidylserine decarboxylase n C12 0
   2 H + phosphatidylserine didodecanoyl <-> CO2 + phosphatidylethanolamine didodecanoyl  (cytosol_0)
   Genes: RefSeq.1000569.4.NZ_AFUG01000036.CDS.59081.59719.rev or (fig|1000569.4.peg.1146)

1511. CDP diacylglycerol synthetase n C16 1
   CTP + 1 2 dihexadec 9 enoyl sn glycerol 3 phosphate <-> PPi + H + CDP 1 2 dihexadec 9 enoylglycerol  (cytosol_0)
   Genes: (fig|1000569.4.peg.492) or RefSeq.1000569.4.NZ_AFUG01000011.CDS.29219.30046.rev

1512. Phosphatidylserine syntase n C16 1
   L Serine + CDP 1 2 dihexadec 9 enoylglycerol -> CMP + 2 H + phosphatidylserine dihexadec 9 enoyl  (cytosol_0)
   Genes: fig|1000569.4.peg.1145

1513. Phosphatidylserine decarboxylase n C16 1
   2 H + phosphatidylserine dihexadec 9 enoyl <-> CO2 + phosphatidylethanolamine dihexadec 9enoyl  (cytosol_0)
   Genes: RefSeq.1000569.4.NZ_AFUG01000036.CDS.59081.59719.rev or (fig|1000569.4.peg.1146)

1514. anteisopentadecanoyl phosphatidate cytidylyltransferase
   CTP + 1 2 dianteisopentadecanoyl sn glycerol 3 phosphate <-> PPi + H + CDP 1 2 dianteisopentadecanoylglycerol  (cytosol_0)
   Genes: (fig|1000569.4.peg.492) or RefSeq.1000569.4.NZ_AFUG01000011.CDS.29219.30046.rev

1515. anteisopentadecanoyl CDPdiacylglycerol serine O phosphatidyltransferase
   L Serine + CDP 1 2 dianteisopentadecanoylglycerol -> CMP + 2 H + Dianteisopentadecanoylphosphatidylserine  (cytosol_0)
   Genes: fig|1000569.4.peg.1145

1516. anteisopentadecanoyl phosphatidylserine decarboxylase
   2 H + Dianteisopentadecanoylphosphatidylserine <-> CO2 + Dianteisopentadecanoylphosphatidylethanolamine  (cytosol_0)
   Genes: RefSeq.1000569.4.NZ_AFUG01000036.CDS.59081.59719.rev or (fig|1000569.4.peg.1146)

1517. CTP N methylethanolamine phosphate cytidylyltransferase
   CTP + N Methylethanolamine phosphate <-> PPi + CDP N methylethanolamine  (cytosol_0)
   Genes: fig|1000569.4.peg.466

1518. UTP ammonia ligase ADP forming
   ATP + NH3 + UTP <-> ADP + Phosphate + CTP + 2 H  (cytosol_0)
   Genes: (RefSeq.1000569.4.NZ_AFUG01000035.CDS.89426.91042.rev or (fig|1000569.4.peg.1067)) or ((fig|1000569.4.peg.1136) or RefSeq.1000569.4.NZ_AFUG01000036.CDS.45757.46983.rev)

1519. CTP aminohydrolase
   H2O + CTP + H -> NH3 + UTP  (cytosol_0)
   Genes: fig|1000569.4.peg.907

1520. UTP cytidine 5 phosphotransferase
   UTP + Cytidine <-> UDP + CMP + H  (cytosol_0)
   Genes: fig|1000569.4.peg.674

1521. UTP alpha D galactose 1 phosphate uridylyltransferase
   UTP + D Galactose 1 phosphate <-> PPi + UDP galactose  (cytosol_0)
   Genes: fig|1000569.4.peg.632

1522. UDP glucose 4 epimerase
   UDP glucose <-> UDP galactose  (cytosol_0)
   Genes: fig|1000569.4.peg.1101

1523. UDPgalactose D galactosyl 1 4 beta D glucosyl R beta 1 3 galactosyltransferase
   UDP galactose + D Galactosyl 1 4 beta D glucosyl R <-> UDP + D Galactosyl 1 3 beta D galactosyl 1 4 beta D glucosyl R  (cytosol_0)
   Genes: (fig|1000569.4.peg.1130) or RefSeq.1000569.4.NZ_AFUG01000036.CDS.39840.40973.rev

1524. CTP 2 C Methyl D erythritol 4 phosphate cytidylyltransferase
   CTP + 2 C methyl D erythritol4 phosphate <-> PPi + 4 cytidine5 diphospho 2 C methyl D erythritol  (cytosol_0)
   Genes: fig|1000569.4.peg.466

1525. ATP 4 Cytidine 5 diphospho 2 C methyl D erythritol 2 phosphotransferase
   ATP + 4 cytidine5 diphospho 2 C methyl D erythritol <-> ADP + H + 2 phospho 4 cytidine5 diphospho 2 C methyl D erythritol  (cytosol_0)
   Genes: fig|1000569.4.peg.794

1526. 2 Phospho 4 cytidine 5 diphospho 2 C methyl D erythritol CMP lyase cyclizing
   2 phospho 4 cytidine5 diphospho 2 C methyl D erythritol <-> CMP + 2 C methyl D erythritol2 4 cyclodiphosphate  (cytosol_0)
   Genes: RefSeq_._1000569_._4_._NZ_AFUG01000011_._CDS_._1509_._2699_._rev

1527. 2C methyl D erythritol 2 4 cyclodiphosphate dehydratase
   NADH + H + 2 C methyl D erythritol2 4 cyclodiphosphate -> H2O + NAD + 1 Hydroxy 2 methyl 2 butenyl 4 diphosphate  (cytosol_0)
   Genes: fig|1000569.4.peg.489

1528. dimethyallyl diphosphate NADP oxidoreductase
   NADPH + H + 1 Hydroxy 2 methyl 2 butenyl 4 diphosphate -> H2O + NADP + DMAPP  (cytosol_0)
   Genes: RefSeq.1000569.4.NZ_AFUG01000036.CDS.21404.23314.rev or (fig|1000569.4.peg.1110)

1529. dimethylallyl diphosphate leachianone G 2 dimethylallyltransferase
   DMAPP + Leachianone G <-> PPi + H + Sophoraflavanone G  (cytosol_0)
   Genes: (fig|1000569.4.peg.1174) or RefSeq.1000569.4.NZ_AFUG01000038.CDS.29303.30247.fwd

1530. GPPSYN RXN
   Isopentenyldiphosphate + DMAPP -> PPi + H + Geranyldiphosphate  (cytosol_0)
   Genes: unknown genes and (fig|1000569.4.peg.988)

1531. Geranyl diphosphate isopentenyl diphosphate geranyltrans transferase
   Isopentenyldiphosphate + Geranyldiphosphate -> PPi + H + Farnesyldiphosphate  (cytosol_0)
   Genes: unknown genes and (fig|1000569.4.peg.988)) or (fig|1000569.4.peg.988)

1532. trans trans Farnesyl diphosphate isopentenyl diphosphate farnesyltranstransferase
   Isopentenyldiphosphate + Farnesyldiphosphate -> PPi + H + Geranylgeranyl diphosphate  (cytosol_0)
   Genes: (fig|1000569.4.peg.1492) or (RefSeq.1000569.4.NZ_AFUG01000006.CDS.26281.26805.fwd or (fig|1000569.4.peg.145))

1533. geranylgeranyl diphosphate isopentenyl diphosphate transtransferase
   Isopentenyldiphosphate + Geranylgeranyl diphosphate -> PPi + H + pendp  (cytosol_0)
   Genes: (fig|1000569.4.peg.1492) or (RefSeq.1000569.4.NZ_AFUG01000006.CDS.26281.26805.fwd or (fig|1000569.4.peg.145))

1534. R05613
   Isopentenyldiphosphate + pendp -> PPi + H + all trans Hexaprenyl diphosphate  (cytosol_0)
   Genes: (fig|1000569.4.peg.1492) or (RefSeq.1000569.4.NZ_AFUG01000006.CDS.26281.26805.fwd or (fig|1000569.4.peg.145))

1535. R05612
   Isopentenyldiphosphate + all trans Hexaprenyl diphosphate -> PPi + H + all trans Heptaprenyl diphosphate  (cytosol_0)
   Genes: (fig|1000569.4.peg.1492) and (RefSeq.1000569.4.NZ_AFUG01000006.CDS.26281.26805.fwd or (fig|1000569.4.peg.145))

1536. R05611
   Isopentenyldiphosphate + all trans Heptaprenyl diphosphate -> PPi + H + Farnesylfarnesylgeraniol  (cytosol_0)
   Genes: unknown gene

1537. all trans octaprenyl diphosphate 4 hydroxybenzoate 3 octaprenyltransferase
   4 Hydroxybenzoate + Farnesylfarnesylgeraniol -> PPi + H + 3 Octaprenyl 4 hydroxybenzoate  (cytosol_0)
   Genes: unknown gene

1538. 3 octaprenyl 4 hydroxybenzoate carboxy lyase
   H + 3 Octaprenyl 4 hydroxybenzoate -> CO2 + 2 Octaprenylphenol  (cytosol_0)
   Genes: unknown gene

1539. 2 octaprenylphenol hydroxylase
   O2 + 2 2 Octaprenylphenol -> 2 2 Octaprenyl 6 hydroxyphenol  (cytosol_0)
   Genes: unknown gene

1540. S adenosyl L methionine 3 all trans octaprenylbenzene 1 2 diol 2 O methyltransferase
   S Adenosyl L methionine + 2 Octaprenyl 6 hydroxyphenol -> S Adenosyl homocysteine + H + 2 Octaprenyl 6 methoxyphenol  (cytosol_0)
   Genes: unknown gene

1541. R07481
   S Adenosyl L methionine + Cycloartenol <-> S Adenosyl homocysteine + H + 24 Methylenecycloartanol  (cytosol_0)
   Genes: (fig|1000569.4.peg.437) or RefSeq.1000569.4.NZ_AFUG01000009.CDS.3225.4016.rev

1542. S Adenosyl L methionine 16 methoxy 2 3 dihydro 3 hydroxytabersonine N methyltransferase
   S Adenosyl L methionine + 16 Methoxy 2 3 dihydro 3 hydroxytabersonine <-> S Adenosyl homocysteine + H + Deacetoxyvindoline  (cytosol_0)
   Genes: (fig|1000569.4.peg.1464) or RefSeq.1000569.4.NZ_AFUG01000049.CDS.34642.35445.fwd

1543. S Adenosyl L methionine 5 7 4 trihydroxyflavone 4 O methyltransferase
   S Adenosyl L methionine + Apigenin <-> S Adenosyl homocysteine + H + Acacetin  (cytosol_0)
   Genes: (fig|1000569.4.peg.29) or RefSeq.1000569.4.NZ_AFUG01000003.CDS.20669.21835.fwd

1544. S Adenosyl L methionine zymosterol C methyltransferase
   S Adenosyl L methionine + Zymosterol <-> S Adenosyl homocysteine + H + Fecosterol  (cytosol_0)
   Genes: (fig|1000569.4.peg.437) or RefSeq.1000569.4.NZ_AFUG01000009.CDS.3225.4016.rev

1545. S Adenosyl L methionine tRNA guanine N7 methyltransferase
   S Adenosyl L methionine + tRNA guanine <-> S Adenosyl homocysteine + tRNA containing N7 methylguanine  (cytosol_0)
   Genes: RefSeq_._1000569_._4_._NZ_AFUG01000007_._CDS_._116527_._118392_._rev

1546. 2 octaprenyl 6 methoxyphenol hydroxylase
   O2 + 2 Octaprenyl 6 methoxyphenol -> H2O + 2 Octaprenyl 6 methoxy 1 4 benzoquinone  (cytosol_0)
   Genes: unknown gene

1547. modelB_rxn03397_c0
   S Adenosyl L methionine + 2 Octaprenyl 6 methoxy 1 4 benzoquinone -> S Adenosyl homocysteine + H + 2 Octaprenyl 3 methyl 6 methoxy 1 4 benzoquinone  (cytosol_0)
   Genes: fig|1000569.4.peg.1490

1548. 2 Octaprenyl 3 methyl 6 methoxy 1 4 benzoquinone NADPH2 oxygen oxidoreductase
   NADPH + O2 + H + 2 Octaprenyl 3 methyl 6 methoxy 1 4 benzoquinone -> H2O + NADP + 2 Octaprenyl 3 methyl 5 hydroxy 6 methoxy 1 4 benzoquinone  (cytosol_0)
   Genes: unknown gene

1549. R05614
   S Adenosyl L methionine + 2 Octaprenyl 3 methyl 5 hydroxy 6 methoxy 1 4 benzoquinone -> S Adenosyl homocysteine + H + Ubiquinone 8  (cytosol_0)
   Genes: unknown gene

1550. 1 4 dihydroxy 2 naphthoate octaprenyltransferase
   1 4 Dihydroxy 2 naphthoate + Farnesylfarnesylgeraniol -> CO2 + PPi + 2 Demethylmenaquinol 8  (cytosol_0)
   Genes: unknown gene

1551. Farnesyl diphosphate Isopentenyl diphosphate farnesyl cistransferase
   Isopentenyldiphosphate + Farnesyldiphosphate -> PPi + H + trans trans cis Geranylgeranyl diphosphate  (cytosol_0)
   Genes: fig|1000569.4.peg.493

1552. 2E 6E farnesyl diphosphate lyase 3E 6E alpha farnesene forming
   Farnesyldiphosphate <-> PPi + H + alpha Farnesene  (cytosol_0)
   Genes: RefSeq.1000569.4.NZ_AFUG01000049.CDS.36906.38000.rev or (fig|1000569.4.peg.1467)

1553. 2 Isopentenyl diphosphate ATP delta2 isopentenyltransferase
   ATP + DMAPP <-> PPi + H + Isopentenyl ATP  (cytosol_0)
   Genes: RefSeq.1000569.4.NZ_AFUG01000011.CDS.22622.23464.rev or (fig|1000569.4.peg.485)

1554. 2 Isopentenyl diphosphate ADP delta2 isopentenyltransferase
   ADP + DMAPP <-> PPi + H + Isopentenyl ADP  (cytosol_0)
   Genes: RefSeq.1000569.4.NZ_AFUG01000011.CDS.22622.23464.rev or (fig|1000569.4.peg.485)

1555. dimethylallyl diphosphate naringenin 8 dimethylallyltransferase
   DMAPP + Naringenin <-> PPi + H + Flavaprenin  (cytosol_0)
   Genes: fig|1000569.4.peg.1491

1556. R08210
   NADH + H + 1 Hydroxy 2 methyl 2 butenyl 4 diphosphate -> H2O + NAD + DMAPP  (cytosol_0)
   Genes: RefSeq.1000569.4.NZ_AFUG01000036.CDS.21404.23314.rev or (fig|1000569.4.peg.1110)

1557. isopentenyl diphosphate NAD oxidoreductase
   NADH + H + 1 Hydroxy 2 methyl 2 butenyl 4 diphosphate -> H2O + NAD + Isopentenyldiphosphate  (cytosol_0)
   Genes: RefSeq.1000569.4.NZ_AFUG01000036.CDS.21404.23314.rev or (fig|1000569.4.peg.1110)

1558. isopentenyl diphosphate NADP oxidoreductase
   NADPH + H + 1 Hydroxy 2 methyl 2 butenyl 4 diphosphate -> H2O + NADP + Isopentenyldiphosphate  (cytosol_0)
   Genes: RefSeq.1000569.4.NZ_AFUG01000036.CDS.21404.23314.rev or (fig|1000569.4.peg.1110)

1559. CDP diacylglycerol synthetase n C18 1
   CTP + 1 2 dioctadec 11 enoyl sn glycerol 3 phosphate <-> PPi + H + CDP 1 2 dioctadec 11 enoylglycerol  (cytosol_0)
   Genes: (fig|1000569.4.peg.492) or RefSeq.1000569.4.NZ_AFUG01000011.CDS.29219.30046.rev

1560. Phosphatidylserine syntase n C18 1
   L Serine + CDP 1 2 dioctadec 11 enoylglycerol -> CMP + 2 H + phosphatidylserine dioctadec 11 enoyl  (cytosol_0)
   Genes: fig|1000569.4.peg.1145

1561. Phosphatidylserine decarboxylase n C18 1
   2 H + phosphatidylserine dioctadec 11 enoyl <-> CO2 + phosphatidylethanolamine dioctadec 11 enoyl  (cytosol_0)
   Genes: RefSeq.1000569.4.NZ_AFUG01000036.CDS.59081.59719.rev or (fig|1000569.4.peg.1146)

1562. CDP diacylglycerol synthetase n C16 0
   CTP + 1 2 dihexadecanoyl sn glycerol 3 phosphate <-> PPi + H + CDP 1 2 dihexadecanoylglycerol  (cytosol_0)
   Genes: (fig|1000569.4.peg.492) or RefSeq.1000569.4.NZ_AFUG01000011.CDS.29219.30046.rev

1563. Phosphatidylserine syntase n C16 0
   L Serine + CDP 1 2 dihexadecanoylglycerol -> CMP + 2 H + phosphatidylserine dihexadecanoyl  (cytosol_0)
   Genes: fig|1000569.4.peg.1145

1564. Phosphatidylserine decarboxylase n C16 0
   2 H + phosphatidylserine dihexadecanoyl <-> CO2 + phosphatidylethanolamine dihexadecanoyl  (cytosol_0)
   Genes: RefSeq.1000569.4.NZ_AFUG01000036.CDS.59081.59719.rev or (fig|1000569.4.peg.1146)

1565. isopentadecanoyl phosphatidate cytidylyltransferase
   CTP + 1 2 diisopentadecanoyl sn glycerol 3 phosphate <-> PPi + H + CDP 1 2 diisopentadecanoylglycerol  (cytosol_0)
   Genes: (fig|1000569.4.peg.492) or RefSeq.1000569.4.NZ_AFUG01000011.CDS.29219.30046.rev

1566. isopentadecanoyl CDPdiacylglycerol serine O phosphatidyltransferase
   L Serine + CDP 1 2 diisopentadecanoylglycerol -> CMP + 2 H + Diisopentadecanoylphosphatidylserine  (cytosol_0)
   Genes: fig|1000569.4.peg.1145

1567. isopentadecanoyl phosphatidylserine decarboxylase
   2 H + Diisopentadecanoylphosphatidylserine <-> CO2 + Diisopentadecanoylphosphatidylethanolamine  (cytosol_0)
   Genes: RefSeq.1000569.4.NZ_AFUG01000036.CDS.59081.59719.rev or (fig|1000569.4.peg.1146)

1568. CDP diacylglycerol synthetase n C14 0
   CTP + 1 2 ditetradecanoyl sn glycerol 3 phosphate <-> PPi + H + CDP 1 2 ditetradecanoylglycerol  (cytosol_0)
   Genes: (fig|1000569.4.peg.492) or RefSeq.1000569.4.NZ_AFUG01000011.CDS.29219.30046.rev

1569. Phosphatidylserine syntase n C14 0
   L Serine + CDP 1 2 ditetradecanoylglycerol -> CMP + 2 H + phosphatidylserine ditetradecanoyl  (cytosol_0)
   Genes: fig|1000569.4.peg.1145

1570. Phosphatidylserine decarboxylase n C14 0
   2 H + phosphatidylserine ditetradecanoyl <-> CO2 + phosphatidylethanolamine ditetradecanoyl  (cytosol_0)
   Genes: RefSeq.1000569.4.NZ_AFUG01000036.CDS.59081.59719.rev or (fig|1000569.4.peg.1146)

1571. CTP sn glycerol 3 phosphate cytidylyltransferase
   CTP + Glycerol 3 phosphate -> PPi + CDPglycerol  (cytosol_0)
   Genes: unknown gene

1572. isoheptadecanoyl lipoteichoic acid synthesis n24 linked unsubstituted
   24 CDPglycerol + Diglucosyl 1 2 diisoheptadecanoylglycerol -> 24 CMP + 24 H + Isoheptadecanoyllipoteichoic acid n24 linked unsubstituted  (cytosol_0)
   Genes: unknown gene

1573. isoheptadecanoyl lipoteichoic acid synthesis n24 linked glucose substituted
   24 UDP glucose + Isoheptadecanoyllipoteichoic acid n24 linked unsubstituted -> 24 UDP + Isoheptadecanoyllipoteichoic acid n24 linked glucose substituted  (cytosol_0)
   Genes: unknown gene

1574. anteisoheptadecanoyl lipoteichoic acid synthesis n24 linked unsubstituted
   24 CDPglycerol + Diglucosyl 1 2 dianteisoheptadecanoylglycerol -> 24 CMP + 24 H + Anteisoheptadecanoyllipoteichoic acid n24 linked unsubstituted  (cytosol_0)
   Genes: unknown gene

1575. anteisoheptadecanoyl lipoteichoic acid synthesis n24 linked glucose substituted
   24 UDP glucose + Anteisoheptadecanoyllipoteichoic acid n24 linked unsubstituted -> 24 UDP + Anteisoheptadecanoyllipoteichoic acid n24 linked glucose substituted  (cytosol_0)
   Genes: unknown gene

1576. stearoyl lipoteichoic acid synthesis n24 linked unsubstituted
   24 CDPglycerol + Diglucosyl 1 2 distearoylglycerol -> 24 CMP + 24 H + Stearoyllipoteichoic acid n24 linked unsubstituted  (cytosol_0)
   Genes: unknown gene

1577. stearoyl lipoteichoic acid synthesis n24 linked glucose substituted
   24 UDP glucose + Stearoyllipoteichoic acid n24 linked unsubstituted -> 24 UDP + Stearoyllipoteichoic acid n24 linked glucose substituted  (cytosol_0)
   Genes: unknown gene

1578. L Glutamine amidohydrolase
   H2O + L Glutamine -> NH3 + L Glutamate  (cytosol_0)
   Genes: fig|1000569.4.peg.910

1579. hydrogen carbonate L glutamine amido ligase ADP forming carbamate phosphorylating
   H2O + 2 ATP + L Glutamine + H2CO3 -> 2 ADP + Phosphate + L Glutamate + 2 H + Carbamoylphosphate  (cytosol_0)
   Genes: (fig|1000569.4.peg.14) and (fig|1000569.4.peg.15)

1580. Carbon dioxide ammonia ligase ADP forming carbamate phosphorylating
   H2O + 2 ATP + CO2 + NH3 <-> 2 ADP + Phosphate + 3 H + Carbamoylphosphate  (cytosol_0)
   Genes: RefSeq.1000569.4.NZ_AFUG01000035.CDS.89426.91042.rev or (fig|1000569.4.peg.1067)

1581. carbamoyl phosphate N2 acetyl L ornithine carbamoyltransferase
   Carbamoylphosphate + N Acetylornithine -> Phosphate + H + N Acetyl L citrulline  (cytosol_0)
   Genes: (fig|1000569.4.peg.811) or RefSeq.1000569.4.NZ_AFUG01000029.CDS.21340.23334.rev

1582. Carbamoyl phosphate L ornithine carbamoyltransferase
   Ornithine + Carbamoylphosphate -> Phosphate + H + Citrulline  (cytosol_0)
   Genes: unknown gene

1583. 5 Phosphoribosylformylglycinamide L glutamine amido ligase ADP forming
   H2O + ATP + L Glutamine + N Formyl GAR -> ADP + Phosphate + L Glutamate + H + 5 Phosphoribosylformylglycinamidine  (cytosol_0)
   Genes: unknown gene and (fig|1000569.4.peg.1370) and (fig|1000569.4.peg.1370)

1584. 2 Formamido N1 5 phosphoribosylacetamidine cyclo ligase ADP forming
   ATP + 5 Phosphoribosylformylglycinamidine <-> ADP + Phosphate + H + AIR  (cytosol_0)
   Genes: (RefSeq.1000569.4.NZ_AFUG01000038.CDS.38851.39918.fwd or (fig|1000569.4.peg.1184)) or (RefSeq.1000569.4.NZ_AFUG01000038.CDS.38851.39918.fwd or (fig|1000569.4.peg.1184))

1585. 4 amino 5 hydroxymethyl 2 methylpyrimidine synthetase
   H2O + AIR <-> 0.5 O2 + Phosphate + H + Glycolaldehyde + Toxopyrimidine  (cytosol_0)
   Genes: fig|1000569.4.peg.1198

1586. 2 amino 4 hydroxy 6 D erythro 1 2 3 trihydroxypropyl 7 8 dihydropteridine glycolaldehyde lyase
   Dihydroneopterin <-> Glycolaldehyde + 6 hydroxymethyl dihydropterin  (cytosol_0)
   Genes: RefSeq_._1000569_._4_._NZ_AFUG01000011_._CDS_._22254_._22619_._rev

1587. ATP 2 amino 4 hydroxy 6 hydroxymethyl 7 8 dihydropteridine 6 pyrophosphotransferase
   ATP + 6 hydroxymethyl dihydropterin <-> AMP + H + 2 Amino 4 hydroxy 6 hydroxymethyl 7 8 dihydropteridinediphosphate  (cytosol_0)
   Genes: fig|1000569.4.peg.483

1588. 2 amino 4 hydroxy 6 hydroxymethyl 7 8 dihydropteridine diphosphate 4 aminobenzoate 2 amino 4 hydroxydihydropteridine 6 methenyltransferase
   ABEE + 2 Amino 4 hydroxy 6 hydroxymethyl 7 8 dihydropteridinediphosphate -> PPi + H + Dihydropteroate  (cytosol_0)
   Genes: (RefSeq.1000569.4.NZ_AFUG01000011.CDS.22622.23464.rev or (fig|1000569.4.peg.485)) or RefSeq.1000569.4.NZ_AFUG01000049.CDS.37997.39289.rev

1589. 2 amino 4 hydroxy 6 hydroxymethyl 7 8 dihydropteridine 4 aminobenzoate 2 amino 4 hydroxydihydropteridine 6 methenyltransferase
   ABEE + 6 hydroxymethyl dihydropterin <-> H2O + Dihydropteroate  (cytosol_0)
   Genes: (RefSeq.1000569.4.NZ_AFUG01000011.CDS.22622.23464.rev or (fig|1000569.4.peg.485)) or RefSeq.1000569.4.NZ_AFUG01000049.CDS.37997.39289.rev

1590. ATP 4 amino 5 hydroxymethyl 2 methylpyrimidine 5 phosphotransferase
   ATP + Toxopyrimidine <-> ADP + H + 4 Amino 5 phosphomethyl 2 methylpyrimidine  (cytosol_0)
   Genes: fig|1000569.4.peg.610

1591. ATP 4 amino 2 methyl 5 phosphomethylpyrimidine phosphotransferase
   ATP + H + 4 Amino 5 phosphomethyl 2 methylpyrimidine <-> ADP + 4 Amino 2 methyl 5 diphosphomethylpyrimidine  (cytosol_0)
   Genes: (fig|1000569.4.peg.610) or (RefSeq.1000569.4.NZ_AFUG01000032.CDS.75238.76056.rev or RefSeq.1000569.4.NZ_AFUG01000018.CDS.35019.35825.fwd)

1592. 2 methyl 4 amino 5 hydroxymethylpyrimidine diphosphate 4 methyl 5 2 phosphoethyl thiazole 2 methyl 4 aminopyridine 5 methenyltransferase
   4 Methyl 5 2 phosphoethyl thiazole + 4 Amino 2 methyl 5 diphosphomethylpyrimidine <-> PPi + Thiamine phosphate  (cytosol_0)
   Genes: (fig|1000569.4.peg.286) or RefSeq.1000569.4.NZ_AFUG01000008.CDS.423.1085.rev

1593. NCAIR synthetase and NCAIR mutase
   ATP + H2CO3 + AIR -> ADP + Phosphate + H + 5 Phosphoribosyl 4 carboxy 5 aminoimidazole  (cytosol_0)
   Genes: unknown gene

1594. L threonine ammonia lyase 2 oxobutanoate forming
   L Threonine -> NH3 + 2 Oxobutyrate  (cytosol_0)
   Genes: fig|1000569.4.peg.463

1595. ATP 4 methyl 5 2 hydroxyethyl thiazole 2 phosphotransferase
   ATP + 4 Methyl 5 2 hydroxyethyl thiazole <-> ADP + H + 4 Methyl 5 2 phosphoethyl thiazole  (cytosol_0)
   Genes: fig|1000569.4.peg.576

1596. L Valine pyruvate aminotransferase
   Pyruvate + L Valine -> L Alanine + 3 Methyl 2 oxobutanoate  (cytosol_0)
   Genes: unknown gene

1597. 5 10 Methylenetetrahydrofolate 3 methyl 2 oxobutanoate hydroxymethyltransferase
   H2O + 3 Methyl 2 oxobutanoate + 5 10 Methylenetetrahydrofolate <-> Tetrahydrofolate + 2 Dehydropantoate  (cytosol_0)
   Genes: ((fig|1000569.4.peg.1464) or RefSeq.1000569.4.NZ_AFUG01000049.CDS.34642.35445.fwd) or ((fig|1000569.4.peg.1186) or (fig|1000569.4.peg.360) or (fig|1000569.4.peg.359))

1598. S aminomethyldihydrolipoylprotein 6S tetrahydrofolate aminomethyltransferase ammonia forming
   Tetrahydrofolate + S Aminomethyldihydrolipoylprotein -> NH3 + 5 10 Methylenetetrahydrofolate + Dihydrolipolprotein  (cytosol_0)
   Genes: (fig|1000569.4.peg.1185) or RefSeq.1000569.4.NZ_AFUG01000038.CDS.39911.40522.fwd

1599. 5 methyltetrahydrofolate NAD oxidoreductase
   NAD + 5 Methyltetrahydrofolate <-> NADH + H + 5 10 Methylenetetrahydrofolate  (cytosol_0)
   Genes: fig|1000569.4.peg.18

1600. dihydrolipoylprotein NAD oxidoreductase
   NAD + Dihydrolipolprotein <-> NADH + H + Lipoylprotein  (cytosol_0)
   Genes: fig|1000569.4.peg.1241

1601. Pantoate NADP 2 oxidoreductase
   NADP + Pantoate <-> NADPH + H + 2 Dehydropantoate  (cytosol_0)
   Genes: (RefSeq.1000569.4.NZ_AFUG01000038.CDS.7921.8931.fwd or (fig|1000569.4.peg.1156)) or (RefSeq.1000569.4.NZ_AFUG01000005.CDS.10372.11298.rev or (fig|1000569.4.peg.114)) or (RefSeq.1000569.4.NZ_AFUG01000005.CDS.10372.11298.rev or (fig|1000569.4.peg.114))

1602. 2 dehydropantoate formaldehyde lyase 3 methyl 2 oxobutanoate forming
   2 Dehydropantoate <-> Formaldehyde + 3 Methyl 2 oxobutanoate  (cytosol_0)
   Genes: (fig|1000569.4.peg.1186) or (fig|1000569.4.peg.360) or (fig|1000569.4.peg.359)

1603. formaldehyde NAD oxidoreductase mycothiol formylating
   NAD + Formaldehyde + Mycothiol <-> NADH + H + S Formylmycothiol  (cytosol_0)
   Genes: RefSeq.1000569.4.NZ_AFUG01000035.CDS.8572.9606.rev or (fig|1000569.4.peg.981)

1604. Acetaldehyde NAD oxidoreductase
   H2O + NAD + Acetaldehyde -> NADH + Acetate + 2 H  (cytosol_0)
   Genes: fig|1000569.4.peg.30

1605. cobalt precorrin 5A acylhydrolase
   H2O + Cobalt precorrin 5 <-> Acetaldehyde + Cobalt precorrin 5B  (cytosol_0)
   Genes: RefSeq_._1000569_._4_._NZ_AFUG01000004_._CDS_._58242_._59309_._rev

1606. ethanol NAD oxidoreductase
   NAD + Ethanol <-> NADH + H + Acetaldehyde  (cytosol_0)
   Genes: ((fig|1000569.4.peg.366) or (fig|1000569.4.peg.1437) or (fig|1000569.4.peg.365)) or ((fig|1000569.4.peg.366) or (fig|1000569.4.peg.1437) or (fig|1000569.4.peg.365))

1607. propanoyl CoA phosphate propanoyltransferase
   Phosphate + Propionyl CoA <-> CoA + Propionyl phosphate  (cytosol_0)
   Genes: (fig|1000569.4.peg.966) or RefSeq.1000569.4.NZ_AFUG01000034.CDS.26.1057.rev

1608. ATP propanoate phosphotransferase
   ATP + Propionate <-> ADP + Propionyl phosphate  (cytosol_0)
   Genes: RefSeq.1000569.4.NZ_AFUG01000038.CDS.44114.45313.fwd or (fig|1000569.4.peg.1190)

1609. propanal NAD oxidoreductase CoA acylating
   NAD + CoA + Propanal <-> NADH + H + Propionyl CoA  (cytosol_0)
   Genes: fig|1000569.4.peg.1438

1610. 2 5 Diaminopyrimidine nucleoside triphosphate mutase
   2 5 Diaminopyrimidine nucleoside triphosphate <-> 2 5 Diamino 6 5 triphosphoryl 3 4 trihydroxy 2 oxopentyl amino 4 oxopyrimidine  (cytosol_0)
   Genes: (fig|1000569.4.peg.486) or (fig|1000569.4.peg.1433)

1611. 2 Amino 4 hydroxy 6 erythro 1 2 3 trihydroxypropyl dihydropteridine triphosphate hydrolase
   2 5 Diamino 6 5 triphosphoryl 3 4 trihydroxy 2 oxopentyl amino 4 oxopyrimidine -> H2O + 7 8 Dihydroneopterin 3 triphosphate  (cytosol_0)
   Genes: (fig|1000569.4.peg.486) or (fig|1000569.4.peg.1433)

1612. 5 amino 6 D ribitylaminouracil butanedionetransferase
   4 1 D Ribitylamino 5 aminouracil + 3 4 dihydroxy 2 butanone4 phosphate <-> 2 H2O + Phosphate + H + 6 7 Dimethyl 8 1 D ribityllumazine  (cytosol_0)
   Genes: RefSeq.1000569.4.NZ_AFUG01000040.CDS.30780.31244.rev or (fig|1000569.4.peg.1214)

1613. 6 7 Dimethyl 8 1 D ribityllumazine 6 7 dimethyl 8 1 D ribityllumazine 2 3 butanediyltransferase
   H + 2 6 7 Dimethyl 8 1 D ribityllumazine -> Riboflavin + 4 1 D Ribitylamino 5 aminouracil  (cytosol_0)
   Genes: fig|1000569.4.peg.1215

1614. reduced riboflavin NAD oxidoreductase
   NADH + 2 H + Riboflavin <-> NAD + Reduced riboflavin  (cytosol_0)
   Genes: fig|1000569.4.peg.28

1615. ATP riboflavin 5 phosphotransferase
   ATP + Riboflavin <-> ADP + FMN + H  (cytosol_0)
   Genes: (fig|1000569.4.peg.50) and (fig|1000569.4.peg.50)

1616. ATP FMN adenylyltransferase
   ATP + FMN -> PPi + FAD  (cytosol_0)
   Genes: (fig|1000569.4.peg.50) and (fig|1000569.4.peg.50)

1617. D arabinose 5 phosphate aldose ketose isomerase
   D Arabinose5 phosphate <-> D Ribulose5 phosphate  (cytosol_0)
   Genes: RefSeq_._1000569_._4_._NZ_AFUG01000036_._CDS_._33079_._34053_._rev

1618. ATP D ribulose 5 phosphotransferase
   ATP + D Ribulose <-> ADP + H + D Ribulose5 phosphate  (cytosol_0)
   Genes: fig|1000569.4.peg.576

1619. RXN 3341c
   NAD + 6 Phospho D gluconate <-> NADH + CO2 + D Ribulose5 phosphate  (cytosol_0)
   Genes: fig|1000569.4.peg.477

1620. D erythrose 4 phosphate NAD oxidoreductase
   H2O + NAD + D Erythrose4 phosphate -> NADH + 2 H + 4 Phosphoerythronate  (cytosol_0)
   Genes: (fig|1000569.4.peg.37) or (fig|1000569.4.peg.310) or (fig|1000569.4.peg.40) or (fig|1000569.4.peg.1209)

1621. 4 phospho D erythronate NAD 2 oxidoreductase
   NAD + 4 Phosphoerythronate <-> NADH + H + 2 Oxo 3 hydroxy 4 phosphobutanoate  (cytosol_0)
   Genes: RefSeq_._1000569_._4_._NZ_AFUG01000006_._CDS_._17713_._18672_._rev

1622. anteisoheptadecanoyl CDPdiacylglycerol sn glycerol 3 phosphate 3 phosphatidyltransferase
   Glycerol 3 phosphate + CDP 1 2 dianteisoheptadecanoylglycerol -> CMP + Dianteisoheptadecanoylphosphatidylglycerophosphate  (cytosol_0)
   Genes: unknown gene

1623. anteisoheptadecanoyl Phosphatidylglycerophosphate phosphohydrolase
   H2O + Dianteisoheptadecanoylphosphatidylglycerophosphate -> Phosphate + H + Dianteisoheptadecanoylphosphatidylglycerol  (cytosol_0)
   Genes: unknown gene

1624. anteisoheptadecanoyl cardiolipin synthase
   2 Dianteisoheptadecanoylphosphatidylglycerol -> Glycerol + Anteisoheptadecanoylcardiolipin B subtilis  (cytosol_0)
   Genes: unknown gene

1625. glycerol 3 phosphate acyltransferase C18 0
   H + Glycerol 3 phosphate + Octadecanoyl ACP -> ACP + 1 octadecanoyl sn glycerol 3 phosphate  (cytosol_0)
   Genes: unknown gene

1626. 1 octadecanoyl sn glycerol 3 phosphate O acyltransferase n C18 0
   2 H + Octadecanoyl ACP + 1 octadecanoyl sn glycerol 3 phosphate -> ACP + 1 2 dioctadecanoyl sn glycerol 3 phosphate  (cytosol_0)
   Genes: unknown gene

1627. diacylglycerol kinase n C18 0
   ADP + 1 2 dioctadecanoyl sn glycerol 3 phosphate -> ATP + 1 2 Diacyl sn glycerol dioctadecanoyl  (cytosol_0)
   Genes: unknown gene

1628. stearoyl UDP glucosyltransferase monoglucosyl
   UDP glucose + 1 2 Diacyl sn glycerol dioctadecanoyl -> UDP + Monoglucosyl 1 2 distearoylglycerol  (cytosol_0)
   Genes: unknown gene

1629. stearoyl UDP glucosyltransferase diglucosyl
   UDP glucose + Monoglucosyl 1 2 distearoylglycerol -> UDP + Diglucosyl 1 2 distearoylglycerol  (cytosol_0)
   Genes: unknown gene

1630. isoheptadecanoyl glycerol 3 phosphate O acyltransferase
   Glycerol 3 phosphate + fa11coa -> CoA + 1 isoheptadecanoyl sn glycerol 3 phosphate  (cytosol_0)
   Genes: unknown gene

1631. isoheptadecanoyl Diacylglycerol kinase
   ADP + 1 2 diisoheptadecanoyl sn glycerol 3 phosphate -> ATP + 1 2 Diisoheptadecanoyl sn glycerol  (cytosol_0)
   Genes: unknown gene

1632. isoheptadecanoyl UDP glucosyltransferase monoglucosyl
   UDP glucose + 1 2 Diisoheptadecanoyl sn glycerol -> UDP + Monoglucosyl 1 2 diisoheptadecanoylglycerol  (cytosol_0)
   Genes: unknown gene

1633. isoheptadecanoyl UDP glucosyltransferase diglucosyl
   UDP glucose + Monoglucosyl 1 2 diisoheptadecanoylglycerol -> UDP + Diglucosyl 1 2 diisoheptadecanoylglycerol  (cytosol_0)
   Genes: unknown gene

1634. 9 methyl 3 oxo decanoyl ACP NADP oxidoreductase
   NADPH + H + 9 methyl 3 oxo decanoyl ACP <-> NADP + 9 methyl 3 hydroxy decanoyl ACP  (cytosol_0)
   Genes: (fig|1000569.4.peg.939) or (fig|1000569.4.peg.1080)

1635. 9 methyl 3 hydroxy decanoyl ACP hydro lyase
   9 methyl 3 hydroxy decanoyl ACP -> H2O + 9 methyl trans dec 2 enoyl ACP  (cytosol_0)
   Genes: unknown gene